Listeria_monocytogenes_Finland_1988 (opencobra/cobratoolbox): Terpenoid backbone biosynthesis
Organism: Listeria monocytogenes
15 reactions and 12 genes.

- Glyceraldehyde 3-phosphate + H+ + pyruvate → CO2 + 1-deoxy-D-xylulose 5-phosphate in the cytosol. 1-deoxy-D-xylulose 5-phosphate synthase (EC 2.2.1.7), encoded by 393127.9.peg.1371.
- 1-deoxy-D-xylulose 5-phosphate + H+ + NADPH ⇌ 2-C-methyl-D-erythritol 4-phosphate + NADP+ in the cytosol. 1-deoxy-D-xylulose reductoisomerase, reversible, encoded by 393127.9.peg.1323.
- 2-C-methyl-D-erythritol 4-phosphate + CTP + H+ → 4-(cytidine 5-diphospho)-2-C-methyl-D-erythritol + Diphosphate in the cytosol. 2-C-methyl-D-erythritol 4-phosphate cytidylyltransferase (EC 2.7.7.60), encoded by 393127.9.peg.248.
- 4-(cytidine 5-diphospho)-2-C-methyl-D-erythritol + ATP → 2-phospho-4-(cytidine 5-diphospho)-2-C-methyl-D-erythritol + ADP + H+ in the cytosol. 4-(cytidine 5-diphospho)-2-C-methyl-D-erythritol kinase (EC 2.7.1.148), encoded by 393127.9.peg.201.
- 2-phospho-4-(cytidine 5-diphospho)-2-C-methyl-D-erythritol → 2-C-methyl-D-erythritol 2,4-cyclodiphosphate + CMP in the cytosol. 2-C-methyl-D-erythritol 2,4-cyclodiphosphate synthase (EC 4.6.1.12), encoded by 393127.9.peg.249.
- 2-C-methyl-D-erythritol 2,4-cyclodiphosphate + NADH → 1-hydroxy-2-methyl-2-(E)-butenyl 4-diphosphate + H2O + NAD+ in the cytosol. 2C-methyl-D-erythritol 2,4 cyclodiphosphate dehydratase, encoded by 393127.9.peg.1448.
- 1-hydroxy-2-methyl-2-(E)-butenyl 4-diphosphate + H+ + NADH → Dimethylallyl diphosphate + H2O + NAD+ in the cytosol. 1-hydroxy-2-methyl-2-(E)-butenyl 4-diphosphate reductase (dmpp) (EC 1.17.1.2), encoded by 393127.9.peg.1458.
- 1-hydroxy-2-methyl-2-(E)-butenyl 4-diphosphate + H+ + NADPH ⇌ Dimethylallyl diphosphate + H2O + NADP+ in the cytosol. 4-hydroxy-3-methylbut-2-enyl diphosphate reductase (NADP), reversible, encoded by 393127.9.peg.1458.
- 1-hydroxy-2-methyl-2-(E)-butenyl 4-diphosphate + H+ + NADH → H2O + Isopentenyl diphosphate + NAD+ in the cytosol. 1-hydroxy-2-methyl-2-(E)-butenyl 4-diphosphate reductase (ipdp) (EC 1.17.1.2), encoded by 393127.9.peg.1458.
- 2-trans,6-trans,10-trans-geranylgeranyl diphosphate(3-) + Isopentenyl diphosphate → all-trans-Pentaprenyl diphosphate + Diphosphate in the cytosol. geranylgeranyltranstransferase (EC 2.5.1.81), encoded by (393127.9.peg.2611 or 393127.9.peg.1949) or (393127.9.peg.2612 or 393127.9.peg.1947).
- Isopentenyl diphosphate + all-trans-Pentaprenyl diphosphate → all-trans-Hexaprenyl diphosphate + Diphosphate in the cytosol. trans-pentaprenyltranstransferase (EC 2.5.1.-), encoded by (393127.9.peg.2611 or 393127.9.peg.1949) or (393127.9.peg.2612 or 393127.9.peg.1947).
- all-trans-Hexaprenyl diphosphate + Isopentenyl diphosphate → all-trans-Heptaprenyl diphosphate + Diphosphate in the cytosol. trans-hexaprenyltranstransferase (EC 2.5.1.-), encoded by (393127.9.peg.2612 or 393127.9.peg.1947) and (393127.9.peg.2611 or 393127.9.peg.1949).
- all-trans-Heptaprenyl diphosphate + Isopentenyl diphosphate → all-trans-Octaprenyl diphosphate + Diphosphate in the cytosol. all-trans-Heptaprenyltransferase, no gene assigned.
- 7 Isopentenyl diphosphate + trans,trans,cis-Geranylgeranyl diphosphate → 7 Diphosphate + Undecaprenyl diphosphate in the cytosol. di-trans,poly-cis-Decaprenyl-diphosphate:isopentenyl-diphosphate, encoded by 393127.9.peg.1321.
- 1-hydroxy-2-methyl-2-(E)-butenyl 4-diphosphate + H+ + NADPH → H2O + Isopentenyl diphosphate + NADP+ in the cytosol. isopentenyl-diphosphateNAD(P)+ oxidoreductase, encoded by 393127.9.peg.1458.

Genes: 393127.9.peg.201, 393127.9.peg.1458, 393127.9.peg.1323, 393127.9.peg.1371, 393127.9.peg.2611, 393127.9.peg.1949, 393127.9.peg.2612, 393127.9.peg.1947, 393127.9.peg.1321, 393127.9.peg.1448, 393127.9.peg.249, 393127.9.peg.248